00062 - Fatty acid elongation in an organism or community that the file does not name
Subsystem of p-thermo_repair (HaijiaoShi/BIM), a genome-scale metabolic model of an organism or community that the file does not name. It holds 31 reactions and 13 genes.

1. butanoyl-CoA:acetyl-CoA C-butanoyltransferase (ACACT2), EC 2.3.1.9, 2.3.1.16
   Acetyl-CoA + Butanoyl-CoA <-> 3-Oxohexanoyl-CoA + CoA  (cytosol)
   Genes: RTMO02611 or RTMO00176 or RTMO02305 or RTMO01628 or RTMO03780

2. (S)-hydroxyhexanoyl-CoA:NAD+ oxidoreductase (HACD2), EC 1.1.1.35, 1.1.1.211
   (S)-Hydroxyhexanoyl-CoA + NAD+ <-> 3-Oxohexanoyl-CoA + H+ + NADH  (cytosol)
   Genes: RTMO02306

3. (S)-3-Hydroxybutanoyl-CoA:NAD+ oxidoreductase (HACD1), EC 1.1.1.35
   (S)-3-Hydroxybutanoyl-CoA + NAD+ <-> Acetoacetyl-CoA + H+ + NADH  (cytosol)
   Genes: RTMO02306

4. Octanoyl-CoA:acetyl-CoA C-acyltransferase (ACACT4m), EC 2.3.1.16
   Acetyl-CoA + Octanoyl-CoA <-> 3-Oxodecanoyl-CoA + CoA  (cytosol)
   Genes: RTMO02305 or RTMO02611 or RTMO03780

5. (S)-hydroxydecanoyl-CoA:NAD+ oxidoreductase (HACD4), EC 1.1.1.35, 1.1.1.211
   (S)-Hydroxydecanoyl-CoA + NAD+ <-> 3-Oxodecanoyl-CoA + H+ + NADH  (cytosol)
   Genes: RTMO02306

6. Lauroyl-CoA:acetyl-CoA C-acyltransferase (ACACT6m), EC 2.3.1.16
   Acetyl-CoA + Lauroyl-CoA <-> 3-Oxotetradecanoyl-CoA + CoA  (cytosol)
   Genes: RTMO02305 or RTMO02611 or RTMO03780

7. (S)-3-Hydroxytetradecanoyl-CoA:NAD+ oxidoreductase (HACD6), EC 1.1.1.35, 1.1.1.211
   (S)-3-Hydroxytetradecanoyl-CoA + NAD+ <-> 3-Oxotetradecanoyl-CoA + H+ + NADH  (cytosol)
   Genes: RTMO02306

8. myristoyl-CoA:acetylCoA C-myristoyltransferase (ACACT7m), EC 2.3.1.155
   Acetyl-CoA + Tetradecanoyl-CoA <-> 3-Oxopalmitoyl-CoA + CoA  (cytosol)
   Genes: RTMO02611 or RTMO03780 or RTMO02305

9. (S)-3-Hydroxyhexadecanoyl-CoA:NAD+ oxidoreductase (HACD7), EC 1.1.1.35, 1.1.1.211
   (S)-3-Hydroxyhexadecanoyl-CoA + NAD+ <-> 3-Oxopalmitoyl-CoA + H+ + NADH  (cytosol)
   Genes: RTMO02306

10. (S)-3-Hydroxydodecanoyl-CoA hydro-lyase (ECOAH5), EC 4.2.1.17, 4.2.1.74
   (S)-3-Hydroxydodecanoyl-CoA <-> Water + 2-trans-Dodecenoyl-CoA  (cytosol)
   Genes: RTMO02614 or RTMO02615 or RTMO02306 or RTMO01440

11. (2S,3S)-3-Hydroxy-2-methylbutanoyl-CoA hydro-liase (ECOAH9ir), EC 4.2.1.17
   (2S,3S)-3-Hydroxy-2-methylbutanoyl-CoA -> 2-Methylbut-2-enoyl-CoA + Water  (cytosol)
   Genes: RTMO02614 or RTMO02615 or RTMO02306 or RTMO01440

12. (S)-3-Hydroxyhexadecanoyl-CoA hydro-lyase (ECOAH7), EC 4.2.1.17, 4.2.1.74
   (S)-3-Hydroxyhexadecanoyl-CoA <-> Water + trans-Hexadec-2-enoyl-CoA  (cytosol)
   Genes: RTMO01440 or RTMO02306 or RTMO02614 or RTMO02615

13. (S)-3-Hydroxytetradecanoyl-CoA hydro-lyase (ECOAH6), EC 4.2.1.17, 4.2.1.74
   (S)-3-Hydroxytetradecanoyl-CoA <-> Water + trans-Tetradec-2-enoyl-CoA  (cytosol)
   Genes: RTMO02614 or RTMO01440 or RTMO02306 or RTMO02615

14. (S)-3-hydroxydodecanoyl-CoA:NAD+ oxidoreductase (HACD5), EC 1.1.1.35, 1.1.1.211
   (S)-3-Hydroxydodecanoyl-CoA + NAD+ <-> 3-Oxododecanoyl-CoA + H+ + NADH  (cytosol)
   Genes: RTMO02306

15. Decanoyl-CoA:acetyl-CoA C-acyltransferase (ACACT5r_1), EC 2.3.1.16
   Acetyl-CoA + Decanoyl-CoA <-> 3-Oxododecanoyl-CoA + CoA  (cytosol)
   Genes: RTMO02611 or RTMO03780 or RTMO02305

16. (S)-Hydroxydecanoyl-CoA hydro-lyase (ECOAH4), EC 4.2.1.17, 4.2.1.74
   (S)-Hydroxydecanoyl-CoA + 3 H+ <-> trans-Dec-2-enoyl-CoA + Water  (cytosol)
   Genes: RTMO02306 or RTMO01440 or RTMO02614 or RTMO02615

17. (S)-hydroxyoctanoyl-CoA:NAD+ oxidoreductase (HACD3), EC 1.1.1.35, 1.1.1.211
   (S)-Hydroxyoctanoyl-CoA + NAD+ <-> 3-Oxooctanoyl-CoA + H+ + NADH  (cytosol)
   Genes: RTMO02306

18. Hexanoyl-CoA:acetyl-CoA C-acyltransferase (HEXACOAT), EC 2.3.1.16
   Acetyl-CoA + Hexanoyl-CoA <-> 3-Oxooctanoyl-CoA + CoA  (cytosol)
   Genes: RTMO02305 or RTMO03780 or RTMO02611

19. (S)-Hydroxyoctanoyl-CoA hydro-lyase (ECOAH3), EC 4.2.1.17, 4.2.1.74
   (S)-Hydroxyoctanoyl-CoA <-> Water + trans-Oct-2-enoyl-CoA  (cytosol)
   Genes: RTMO02614 or RTMO02306 or RTMO02615 or RTMO01440

20. (S)-Hydroxyhexanoyl-CoA hydro-lyase (ECOAH2), EC 4.2.1.17, 4.2.1.74
   (S)-Hydroxyhexanoyl-CoA <-> Water + trans-Hex-2-enoyl-CoA  (cytosol)
   Genes: RTMO01440 or RTMO02614 or RTMO02306 or RTMO02615

21. (S)-3-hydroxybutanoyl-CoA hydro-lyase (ECOAH1), EC 4.2.1.17
   (S)-3-Hydroxybutanoyl-CoA <-> Crotonoyl-CoA + Water  (cytosol)
   Genes: RTMO05997
   Note: NAME: (S)-3-hydroxybutanoyl-CoA hydro-lyase

22. enoyl-CoA hydratase (HBCOAH), EC 4.2.1.17
   Crotonoyl-CoA + Water + 3 H+ -> 3-Hydroxybutanoyl-CoA  (cytosol)
   Genes: RTMO02614 or RTMO01440 or RTMO02615 or RTMO02306

23. Enoyl-[acyl-carrier-protein] reductase (NADPH) (n-C4:0) (EAR40y), EC 2.3.1.86
   But-2-enoyl-[acyl-carrier + H+ + NADPH -> Butyryl-[acp] + NADP+  (cytosol)
   Genes: RTMO12345

24. Beta-ketoacyl-ACP synthase (2) (KAS15), EC 2.3.1.180
   Acetyl-CoA + H+ + Malonyl-[acyl-carrier -> Acetoacetyl-[acp] + CO2 + CoA  (cytosol)
   Genes: RTMO06147

25. 3-oxoacyl-[acyl-carrier-protein] reductase (n-C4:0) (3OAR40_1), EC 1.1.1.100
   Acetoacetyl-[acp] + H+ + NADPH -> (3R)-3-Hydroxybutanoyl-[acyl-carrier + NADP+  (cytosol)
   Genes: RTMO06146

26. Enoyl-[acyl-carrier-protein] reductase (NADPH) (n-C8:0) (EAR80y), EC 2.3.1.86
   H+ + NADPH + trans-Oct-2-enoyl-[acp] -> NADP+ + Octanoyl-[acp]  (cytosol)
   Genes: RTMO12345

27. Enoyl-[acyl-carrier-protein] reductase (NADPH) (n-C10:0) (EAR100y), EC 2.3.1.86
   H+ + NADPH + trans-Dec-2-enoyl-[acp] -> Decanoyl-[acp] + NADP+  (cytosol)
   Genes: RTMO12345

28. Enoyl-[acyl-carrier-protein] reductase (NADPH) (n-C12:0) (EAR120y), EC 2.3.1.86
   H+ + NADPH + trans-Dodec-2-enoyl-[acp] -> Dodecanoyl-[acyl-carrier + NADP+  (cytosol)
   Genes: RTMO12345

29. Enoyl-[acyl-carrier-protein] reductase (NADPH) (n-C14:0) (EAR140y), EC 2.3.1.86
   H+ + NADPH + trans-Tetradec-2-enoyl-[acp] -> Tetradecanoyl-[acp] + NADP+  (cytosol)
   Genes: RTMO12345

30. Enoyl-[acyl-carrier-protein] reductase (NADPH) (n-C16:0) (EAR160y), EC 1.3.1.10
   H+ + NADPH + trans-Hexadec-2-enoyl-[acp] -> NADP+ + Hexadecanoyl-[acp]  (cytosol)
   Genes: RTMO12345

31. Enoyl-[acyl-carrier-protein] reductase (NADPH) (n-C18:0) (EAR180y), EC 1.3.1.10
   H+ + NADPH + (2E)-Octadecenoyl-[acp] -> NADP+ + Octadecanoyl-[acyl-carrier protein]  (cytosol)
   Genes: RTMO12345